Cardiolipin Biosynthesis CL(a-13:0/i-13:0/i-22:0/a-17:0)[rac] (PW588601)

Organism: Bos taurus
Category: Metabolic
Propagated by homology from PW387643

Reactions among these elements:
1. Dihydroxyacetone phosphate + NADH => Glycerol 3-phosphate + NAD; enzyme: Glycerol-3-phosphate dehydrogenase [NAD(+)], cytoplasmic (GPD1)
2. Anteisotridecanoyl-CoA + Glycerol 3-phosphate => Coenzyme A + LysoPA(a-13:0/0:0); enzyme: Glycerol-3-phosphate acyltransferase
3. LysoPA(a-13:0/0:0) + Isotridecanoyl-CoA => PA(a-13:0/i-13:0) + Coenzyme A; enzyme: 1-Acyl-sn-glycerol-3-phosphate acyltransferase epsilon
4. Cytidine triphosphate + PA(a-13:0/i-13:0) => Pyrophosphate + CDP-DG(a-13:0/i-13:0); enzyme: Phosphatidate cytidylyltransferase 2
5. CDP-DG(a-13:0/i-13:0) + Glycerol 3-phosphate => PGP(a-13:0/i-13:0) + Cytidine monophosphate; enzyme: CDP-diacylglycerol--glycerol-3-phosphate 3-phosphatidyltransferase, mitochondrial

Proteins:
Glycerol-3-phosphate dehydrogenase [NAD(+)], cytoplasmic (GPD1, Q5EA88); Glycerol-3-phosphate dehydrogenase [NAD(+)], cytoplasmic (GPD1, Q2HJE6); Phosphatidate cytidylyltransferase 2 (CDS2, A0JNC1); CDP-diacylglycerol--glycerol-3-phosphate 3-phosphatidyltransferase, mitochondrial (PGS1, Q2KJ28); Glycerol-3-phosphate acyltransferase; 1-Acyl-sn-glycerol-3-phosphate acyltransferase epsilon; Phosphatidylglycerophosphatase and protein-tyrosine phosphatase 1; Cardiolipin synthase

Genes in the diagram:
GPAM, AGPAT4, PTPMT1, CRLS1

Metabolites:
Anteisotridecanoyl-CoA; CDP-DG(a-13:0/i-13:0); CDP-DG(i-22:0/a-17:0); Coenzyme A; Cytidine monophosphate; Cytidine triphosphate; Dihydroxyacetone phosphate; Glycerol 3-phosphate; Hydrogen Ion; Isotridecanoyl-CoA; LysoPA(a-13:0/0:0); NAD; NADH; PA(a-13:0/i-13:0); PG(16:0/16:0); PGP(a-13:0/i-13:0); Phosphate; Pyrophosphate; Water

Summary:
Cardiolipin (CL) is an important component of the inner mitochondrial membrane where it constitutes about 20% of the total lipid composition. It is essential for the optimal function of numerous enzymes that are involved in mitochondrial energy metabolism (Wikipedia). Cardiolipin biosynthesis occurs mainly in the mitochondria, but there also exists an alternative synthesis route for CDP-diacylglycerol that takes place in the endoplasmic reticulum. This second route may supplement this pathway. All membrane-localized enzymes are coloured dark green in the image. First, dihydroxyacetone phosphate (or glycerone phosphate) from glycolysis is used by the cytosolic enzyme glycerol-3-phosphate dehydrogenase [NAD(+)] to synthesize sn-glycerol 3-phosphate. Second, the mitochondrial outer membrane enzyme glycerol-3-phosphate acyltransferase esterifies an acyl-group to the sn-1 position of sn-glycerol 3-phosphate to form 1-acyl-sn-glycerol 3-phosphate (lysophosphatidic acid or LPA). Third, the enzyme 1-acyl-sn-glycerol-3-phosphate acyltransferase converts LPA into phosphatidic acid (PA or 1,2-diacyl-sn-glycerol 3-phosphate) by esterifying an acyl-group to the sn-2 position of the glycerol backbone. PA is then transferred to the inner mitochondrial membrane to continue cardiolipin synthesis. Fourth, magnesium-dependent phosphatidate cytidylyltransferase catalyzes the conversion of PA into CDP-diacylglycerol. Fifth, CDP-diacylglycerol--glycerol-3-phosphate 3-phosphatidyltransferase synthesizes phosphatidylglycerophosphate (PGP). Sixth, phosphatidylglycerophosphatase and protein-tyrosine phosphatase dephosphorylates PGP to form phosphatidylglycerol (PG). Last, cardiolipin synthase catalyzes the synthesis of cardiolipin by transferring a phosphatidyl group from a second CDP-diacylglycerol to PG. It requires a divalent metal cation cofactor.